Generated by homology with MetaCyc database (JunGeng/Microbiota-D3): lactose and galactose degradation I
Organism: Clostridium sp. HGF2
3 reactions and 17 genes.

- Lactose-6-phosphate + H2O -> 6-Phospho-D-galactose + D-Glucose in the system. phospho-beta-galactosidase (EC 3.2.1.85), encoded by WP_002607522.1 or WP_009588500.1.
- ATP + D-tagatofuranose 6-phosphate -> ADP + H+ + D-tagatofuranose 1,6-bisphosphate in the system. 6-phosphotagatose kinase;D-tagatose-6-phosphate kinase (EC 2.7.1.144), encoded by WP_002608651.1.
- D-tagatofuranose 1,6-bisphosphate -> glycerone phosphate + D-glyceraldehyde 3-phosphate in the system. tagatose-1,6-bisphosphate aldolase;D-tagatose-1,6-bisphosphate aldolase;D-tagatose-1,6-diphosphate aldolase (EC 4.1.2.40), encoded by WP_002607277.1 or WP_008816203.1 or WP_008816204.1 or WP_008816854.1 or WP_008816999.1 or WP_008817607.1 or WP_008818784.1 or WP_008819443.1 or WP_009269784.1 or WP_009270028.1 or WP_009270068.1 or WP_009588524.1 or WP_009588970.1 or WP_009589022.1.

Genes: WP_002607522.1, WP_009588500.1, WP_002608651.1, WP_002607277.1, WP_008816203.1, WP_008816204.1, WP_008816854.1, WP_008816999.1, WP_008817607.1, WP_008818784.1, WP_008819443.1, WP_009269784.1, WP_009270028.1, WP_009270068.1, WP_009588524.1, WP_009588970.1, WP_009589022.1